A KEGG organism pathway
Organism: Bifidobacterium breve JCM 7019 (Prokaryotes > Bacteria > Actinomycetota > Bifidobacterium)
Genes are placed on KEGG's reference pathway by orthology. The organism may not use every step.

## Genes
* B7019_0377: Long-chain-fatty-acid--CoA ligase [K01897; EC 6.2.1.3]
* B7019_1004: Long-chain-fatty-acid--CoA ligase [K01897; EC 6.2.1.3]
* B7019_1172: Long-chain-fatty-acid--CoA ligase [K01897; EC 6.2.1.3]
* B7019_1646: long chain fatty acid CoA ligase [K01897; EC 6.2.1.3]
* B7019_0433: Phosphohydrolase (MutT/nudix family protein) [K03426; EC 3.6.1.22]
* B7019_1175: Isocitrate dehydrogenase [NADP] [K00031; EC 1.1.1.42]

Name of this pathway: Peroxisome - Bifidobacterium breve JCM 7019
KEGG pathway bbrc04146
Class: Cellular Processes > Transport and catabolism
